One subsystem of 1262797.0 (lanl/friendlyNets), a genome-scale metabolic model of Clostridium sp. CAG:349: 3 reactions and 3 genes.
The model file names no subsystems; reactions are grouped by the subsystem or pathway that their identifiers have in BiGG, VMH, KEGG or MetaCyc, so a group may be only a fragment of its pathway.

reaction | equation | compartment | EC | gene rule | PMID
D-Fructose 1-phosphate D-glyceraldehyde-3-phosphate-lyase | D-fructose-1-phosphate ⇌ D-Glyceraldehyde + Glycerone-phosphate | cytosol | 4.1.2.13 | CDD09148.1 | -
D-Mannose 6-phosphate 1,6-phosphomutase | D-mannose-6-phosphate ⇌ D-Mannose1-phosphate | cytosol | 5.4.2.8 | CDD09314.1 or CDD09250.1 | -
D-mannose-6-phosphate aldose-ketose-isomerase | D-mannose-6-phosphate → 6-O-phosphonato-beta-D-fructofuranose | cytosol | 5.3.1.8 | - | -

Genes: CDD09148.1, CDD09314.1, CDD09250.1

Subsystem: Fructose and mannose metabolism